Glycerophospholipid metabolism in an organism or community that the file does not name
Subsystem of 1496.6000.PATRIC.KEGGprot.bhi (csbl/cdifficile_diet_interactions), a genome-scale metabolic model of an organism or community that the file does not name. It holds 14 reactions and 21 genes.
The model file names no subsystems; reactions are grouped by the subsystem or pathway that their identifiers have in BiGG, VMH, KEGG or MetaCyc, so a group may be only a fragment of its pathway.
Identifiers like bcf:bcf_13095 are KEGG genes, often of other species, which seem to stand in for this genome's matching genes.

1. Glycerophosphodiester phosphodiesterase (Glycerophosphoethanolamine) (rxn29959_c), EC 3.1.4.2, 3.1.4.46
   Glycerophosphoethanolamine + H2O → Glycerol-3-phosphate + H+ + Aminoethanol  (cytosol)
   Genes: bcf:bcf_13095 or mana:MAMMFC1_04217 or cdf:CD630_14020 or cdf:CD630_16660

2. CDPdiacylglycerol:sn-glycerol-3-phosphate 3-phosphatidyltransferase (rxn06045_c), EC 2.7.8.5
   Glycerol-3-phosphate + CDP-diacylglycerol ⇌ CMP + H+ + Phosphatidylglycerophosphate  (cytosol)
   Genes: cdf:CD630_13270 or hru:Halru_2656

3. Phosphatidylglycerophosphate phosphohydrolase (rxn06080_c), EC 3.1.3.27
   Phosphatidylglycerophosphate + H2O ⇌ Phosphate + Phosphatidylglycerol  (cytosol)
   Genes: pib:BBD41_25135

4. cardiolipin synthase (rxn07267_c), EC 2.7.8.-
   2 Phosphatidylglycerol ⇌ Glycerol + Cardiolipin  (cytosol)
   Genes: caba:SBC2_45820 or anr:Ana3638_18280 or cdc:CD196_0205 or xph:XppCFBP6546_13635 or cdf:CD630_34040

5. Cdp-Diacylglycerol:Phosphatidylglycerol 3-Phosphatidyltransferase (rxn06081_c), EC 2.7.8.-
   CDP-diacylglycerol + Phosphatidylglycerol ⇌ Cardiolipin + CMP + H+  (cytosol)
   Genes: cdc:CD196_0441

6. 1.1.1.8-RXN (rxn37873_c), EC 1.1.1.94
   NAD + Glycerol-3-phosphate ⇌ NADH + H+ + Glycerone-phosphate  (cytosol)
   Genes: pdc:CDIF630_02884

7. Glycerol-3-Phosphate Dehydrogenase (Nad(P)+)-(Nadp) (rxn31786_c), EC 1.1.1.94
   NADP + Glycerol-3-phosphate ⇌ NADPH + H+ + Glycerone-phosphate  (cytosol)
   Genes: pdc:CDIF630_02884

8. CTP:sn-glycerol-3-phosphate cytidylyltransferase (rxn00621_c), EC 2.7.7.39
   CTP + Glycerol-3-phosphate ⇌ CDPglycerol + PPi  (cytosol)

9. Ethanolamine Ammonia-Lyase (Acetaldehyde-Forming) (rxn00539_c), EC 4.3.1.7
   Aminoethanol → NH3 + Acetaldehyde  (cytosol)
   Genes: cdf:CD630_19140 or cdc:CD196_1787 or cdf:CD630_19130

10. Phosphatidylethanolamine phosphatidohydrolase (rxn06086_c), EC 3.1.4.4
   H2O + Phosphatidylethanolamine ⇌ H+ + Aminoethanol + 1,2-diacyl-sn-glycerol 3-phosphate  (cytosol)
   Genes: dex:HWD60_04795

11. CTP:phosphatidate cytidyltransferase (rxn06043_c), EC 2.7.7.41
   CTP + 1,2-diacyl-sn-glycerol 3-phosphate ⇌ PPi + CDP-diacylglycerol  (cytosol)
   Genes: cdf:CD630_21350

12. Phosphatidylcholine phosphatidohydrolase (rxn05963_c), EC 3.1.4.4
   Lecithin + H2O ⇌ H+ + Choline + 1,2-diacyl-sn-glycerol 3-phosphate  (cytosol)
   Genes: dex:HWD60_04795

13. Sn-Glycero-3-Phosphocholine Glycerophosphohydrolase (rxn33398_c), EC 3.1.4.2, 3.1.4.46
   Glycerophosphocholine + H2O → Choline + H+ + Glycerol-3-phosphate  (cytosol)
   Genes: bcf:bcf_13095 or mana:MAMMFC1_04217 or cdf:CD630_14020 or cdf:CD630_16660

14. Phsophatidyl-L-serine carboxy-lyase (rxn06090_c), EC 4.1.1.65
   ps_BS + H+ ⇌ Phosphatidylethanolamine + CO2  (cytosol)
   Genes: lbl:LBL_1850 or lbj:LBJ_1632